One subsystem of 1280940.3 (emmamglass/Bacterial_Pathogens_GENRE_Database), a genome-scale metabolic model of Mycoplasmoides pneumoniae M2592: 3 reactions and 3 genes.
The model file names no subsystems; reactions are grouped by the subsystem or pathway that their identifiers have in BiGG, VMH, KEGG or MetaCyc, so a group may be only a fragment of its pathway.
Identifiers like mpn:MPN249 are KEGG genes, often of other species, which seem to stand in for this genome's matching genes.

1. Thiamin Diphosphate Phosphohydrolase, EC 3.6.1.15
   H2O + TPP <=> Phosphate + H+ + Thiamine phosphate  (cytosol)
   Genes: mpn:MPN249 or psuu:Psuf_007680

2. Rxnqt-4191.D, EC 3.1.3.-, 3.1.3.100, 3.1.3.2
   Thiamine phosphate + H2O => Thiamin + Phosphate + H+  (cytosol)
   Genes: mpn:MPN249 or psuu:Psuf_007680

3. ATP:thiamine phosphotransferase, EC 2.7.1.89
   ADP + Thiamine phosphate => ATP + Thiamin  (cytosol)
   Genes: mict:FIU95_11690

Genes: mpn:MPN249, psuu:Psuf_007680, mict:FIU95_11690

Subsystem: Thiamine metabolism